EMBL GEMs Prevotella oulorum JCM 14966: Anaplerotic Reactions
Organism: Prevotella oulorum JCM 14966
3 reactions and 2 genes.
The model file names no subsystems; reactions are grouped by the subsystem or pathway that their identifiers have in BiGG, VMH, KEGG or MetaCyc, so a group may be only a fragment of its pathway.

reaction | equation | compartment | EC | gene rule | PMID
PPA: Inorganic diphosphatase | H2O + Diphosphate -> H+ + 2 Phosphate | cytosol | 3.6.1.1 | WP_025071267.1 | -
PPA2: Inorganic triphosphatase | H2O + Inorganic triphosphate -> H+ + Phosphate + Diphosphate | cytosol | 3.6.1.25 | WP_025071267.1 | -
PPCK: Phosphoenolpyruvate carboxykinase | ATP + Oxaloacetate -> ADP + CO2 + Phosphoenolpyruvate | cytosol | 4.1.1.49 | WP_025069827.1 | -